MetaCyc:starch biosynthesis in Arabidopsis thaliana
Subsystem of Model Exported from COBRA Toolbox (emilpaulitz/PCM), a genome-scale metabolic model of Arabidopsis thaliana. It holds 4 reactions and 11 genes.

reaction | equation | compartment | EC | gene rule | PMID
alpha-D-Glucose 6-phosphate ketol-isomerase | alpha-D-Glucose 6-phosphate <-> D-Fructose 6-phosphate | chloroplast | 5.3.1.9 | T459_12781 | -
Phosphoglucomutase | beta-D-glucose 6-phosphate <-> Glucose 1-phosphate | chloroplast | 5.4.2.2 | T459_09238 or lcl_AYRZ02000001.1_prot_PHT94329.1_2211 or lcl_AYRZ02000001.1_prot_PHT95135.1_3017 | -
alpha-D-glucose 1,6-phosphomutase | 2 H+, proton + Glucose 1-phosphate <-> D-Glucose 6-phosphate | chloroplast | 5.4.2.2 | T459_09238 | -
G1P adenylyltransferase | Adenosine 5-triphosphate + H+, proton + Glucose 1-phosphate -> Diphosphate, Pyrophosphate + ADP-Glucose | chloroplast | 2.7.7.27 | (APS2 [At1g05610] and APL2 [At1g27680]) or (APS2 [At1g05610] and APL4 [At2g21590]) or (APS2 [At1g05610] and APL3 [At4g39210]) or (APS2 [At1g05610] and APL1 [At5g19220]) or (APL2 [At1g27680] and (lcl_AYRZ02000007.1_prot_PHT76914.1_1839 or lcl_AYRZ02000009.1_prot_PHT72937.1_1374)) or (APL4 [At2g21590] and (lcl_AYRZ02000007.1_prot_PHT76914.1_1839 or lcl_AYRZ02000009.1_prot_PHT72937.1_1374)) or (APL3 [At4g39210] and (lcl_AYRZ02000007.1_prot_PHT76914.1_1839 or lcl_AYRZ02000009.1_prot_PHT72937.1_1374)) or (APL1 [At5g19220] and (lcl_AYRZ02000007.1_prot_PHT76914.1_1839 or lcl_AYRZ02000009.1_prot_PHT72937.1_1374)) | -

Genes: T459_12781, T459_09238, lcl_AYRZ02000001.1_prot_PHT94329.1_2211, lcl_AYRZ02000001.1_prot_PHT95135.1_3017, APS2, APL2, APL4, APL3, APL1, lcl_AYRZ02000007.1_prot_PHT76914.1_1839, lcl_AYRZ02000009.1_prot_PHT72937.1_1374